Transport, Peroxisomal in Homo sapiens
Subsystem of IGROV1_Zielinski_2017_core (PhysiCelldFBA/dfba_sbml_models), a genome-scale metabolic model of Homo sapiens. It holds 12 reactions.
The model file names no subsystems; reactions are grouped by the subsystem or pathway that their identifiers have in BiGG, VMH, KEGG or MetaCyc, so a group may be only a fragment of its pathway.

- ADP [cytosol] ⇌ ADP [peroxisome]. ADP transporter, peroxisomal, no gene assigned.
- ATP [cytosol] ⇌ ATP [peroxisome]. ATP transporter, peroxisomal, no gene assigned.
- CO2 [cytosol] ⇌ CO2 [peroxisome]. CO2 peroxisomal transport, no gene assigned.
- CoA [cytosol] ⇌ CoA [peroxisome]. coenzyme A transport, peroxisomal, no gene assigned.
- Farnesyl diphosphate [peroxisome] ⇌ Farnesyl diphosphate [endoplasmic reticulum]. lipid, flip-flop intracellular transport, no gene assigned.
- H2O [cytosol] ⇌ H2O [peroxisome]. H2O transport, peroxisomal, no gene assigned.
- Hydroxymethylglutaryl-CoA [cytosol] ⇌ Hydroxymethylglutaryl-CoA [peroxisome]. Hydroxymethylglutaryl-CoA reversible peroxisomal transport, no gene assigned.
- H+ [cytosol] ⇌ H+ [peroxisome]. H transporter, peroxisome, no gene assigned.
- NADPH [cytosol] → NADPH [peroxisome]. NADPH transporter, peroxisome, no gene assigned.
- NADP+ [peroxisome] → NADP+ [cytosol]. NADP transporter, peroxisome, no gene assigned.
- O2 [cytosol] ⇌ O2 [peroxisome]. O2  transport, peroxisomal, no gene assigned.
- Diphosphate [cytosol] ⇌ Diphosphate [peroxisome]. Diphosphate transporter, peroxisome, no gene assigned.